1383068.3 (emmamglass/PATHGENN): Propanoate metabolism
Organism: Campylobacter jejuni subsp. jejuni 00-2544
8 reactions and 7 genes.
The model file names no subsystems; reactions are grouped by the subsystem or pathway that their identifiers have in BiGG, VMH, KEGG or MetaCyc, so a group may be only a fragment of its pathway.
Gene identifiers with a prefix, such as cjeu:N565_00716, appear to be sequence matches in KEGG and can belong to other species.

1. ATP:propanoate adenyltransferase, EC 6.2.1.1, 6.2.1.17
   Propionate + ATP => Propionyladenylate + PPi  (cytosol)
   Genes: cje:Cj1537c

2. Propionyladenylate:Coa Propionyltransferase, EC 6.2.1.1, 6.2.1.17
   CoA + Propionyladenylate <=> AMP + H+ + Propionyl-CoA  (cytosol)
   Genes: cje:Cj1537c

3. PTAALT-RXN, EC 2.3.1.-, 2.3.1.222, 2.3.1.8
   Propionyl-CoA + Phosphate <=> Propionyl phosphate + CoA  (cytosol)
   Genes: cjeu:N565_00716

4. ATP:propanoate phosphotransferase, EC 2.7.2.1, 2.7.2.15
   ATP + Propionate <=> ADP + Propionyl phosphate  (cytosol)
   Genes: cjp:A911_03355

5. 1-Aminocyclopropane-1-Carboxylate Deaminase, EC 3.5.99.7, 4.1.99.4-
   1-Aminocyclopropane-1-carboxylate + H2O <=> 2-Oxobutyrate + NH3  (cytosol)
   Genes: cje:Cj0600

6. 2-Hydroxybutyrate:NAD+ oxidoreductase, EC 1.1.1.27
   2-Hydroxybutyrate + NAD <=> NADH + H+ + 2-Oxobutyrate  (cytosol)
   Genes: cjej:N564_01129

7. 2-Hydroxybutane-1,2,3-tricarboxylate hydro-lyase, EC 4.2.1.79
   2-Methylcitrate <=> H2O + cis-2-Methylaconitate  (cytosol)
   Genes: ape:APE_2147.1

8. 2-Methylisocitrate Dehydratase, EC 4.2.1.99
   cis-2-Methylaconitate + H2O <=> Methylisocitrate  (cytosol)
   Genes: cje:Cj0835c

Genes: cjeu:N565_00716, cje:Cj1537c, cje:Cj0600, cje:Cj0835c, cjp:A911_03355, ape:APE_2147.1, cjej:N564_01129